A KEGG organism pathway
Organism: Streptococcus parasanguinis ATCC 15912 (Prokaryotes > Bacteria > Bacilli > Streptococcus)
Projected from a reference pathway through KEGG orthologs, so not all of it need apply to this organism.

Reaction sequence 1 (genes listed for only part of it):
(1) IMP => Xanthosine 5'-phosphate. IMP + NAD+ + H2O <=> Xanthosine 5'-phosphate + NADH + H+ (R01130, EC 1.1.1.205). Catalysed by IMP dehydrogenase: guaB (HMPREF0833_11466).
(2) Xanthosine 5'-phosphate => GMP. ATP + Xanthosine 5'-phosphate + Ammonia <=> AMP + Diphosphate + GMP (R01230, EC 6.3.5.2). Catalysed by GMP synthase (glutamine-hydrolysing): HMPREF0833_10410, guaA (HMPREF0833_10496). Alternatively: ATP + Xanthosine 5'-phosphate + L-Glutamine + H2O <=> AMP + Diphosphate + GMP + L-Glutamate (R01231, EC 6.3.5.2). Catalysed by GMP synthase (glutamine-hydrolysing): HMPREF0833_10410, guaA.
(3) GMP <=> GDP. ATP + GMP <=> ADP + GDP (R00332, EC 2.7.4.8). Catalysed by guanylate kinase: gmk (HMPREF0833_12010).
(4) GDP <=> GTP. Reaction R00330. No gene is listed for this step.

Reaction sequence 2 (genes listed for only part of it):
(1) ADP => dADP. dADP + Thioredoxin disulfide + H2O <=> Thioredoxin + ADP (R02017, EC 1.17.4.1). Catalysed by ribonucleoside-diphosphate reductase alpha chain: HMPREF0833_10199; ribonucleoside-diphosphate reductase beta chain: HMPREF0833_10198.
(2) dADP <=> dATP. Reaction R01137. No gene is listed for this step.
(3) New starting compound: GDP => dGDP. dGDP + Thioredoxin disulfide + H2O <=> GDP + Thioredoxin (R02019, EC 1.17.4.1). Catalysed by ribonucleoside-diphosphate reductase alpha chain: HMPREF0833_10199; ribonucleoside-diphosphate reductase beta chain: HMPREF0833_10198.
(4) dGDP <=> dGTP. Reaction R01857. No gene is listed for this step.
(5) New starting compound: CDP => dCDP. dCDP + Thioredoxin disulfide + H2O <=> Thioredoxin + CDP (R02024, EC 1.17.4.1). Catalysed by ribonucleoside-diphosphate reductase alpha chain: HMPREF0833_10199; ribonucleoside-diphosphate reductase beta chain: HMPREF0833_10198.
(6) dCDP <=> dCTP. Reaction R02326. No gene is listed for this step.
(7) New starting compound: UDP <=> dUDP. dUDP + Thioredoxin disulfide + H2O <=> Thioredoxin + UDP (R02018, EC 1.17.4.1). Catalysed by ribonucleoside-diphosphate reductase alpha chain: HMPREF0833_10199; ribonucleoside-diphosphate reductase beta chain: HMPREF0833_10198.
(8) dUDP <=> dUTP. Reaction R02331. No gene is listed for this step.

Reaction sequence 3 (genes listed for only part of it):
(1) UDP <=> dUDP. Reaction R02018 (HMPREF0833_10199, HMPREF0833_10198), as in step 7 of reaction sequence 2.
(2) dUDP <=> dUTP. Reaction R02331. No gene is listed for this step.
(3) dUTP => dUMP. dUTP + H2O <=> dUMP + Diphosphate (R02100, EC 3.6.1.23). Catalysed by dUTP diphosphatase: dut (HMPREF0833_11319).
(4) dUMP => dTMP. dUMP + 5,10-Methylenetetrahydrofolate <=> Dihydrofolate + dTMP (R02101, EC 2.1.1.45). Catalysed by thymidylate synthase: thyA (HMPREF0833_10582).
(5) dTMP => dTDP. ATP + dTMP <=> ADP + dTDP (R02094, EC 2.7.4.9). Catalysed by dTMP kinase: tmk (HMPREF0833_10959).
(6) dTDP <=> dTTP. Reaction R02093. No gene is listed for this step.

Reaction sequence 4 (genes listed for only part of it):
(1) AMP => IMP. Reaction R00181. No gene is listed for this step.
(2) IMP => Inosine. IMP + H2O <=> Inosine + Orthophosphate (R01126, EC 3.1.3.5). Catalysed by 5'-nucleotidase: HMPREF0833_11144.
(3) From the substrate of step 1: AMP => Adenosine. AMP + H2O <=> Adenosine + Orthophosphate (R00183, EC 3.1.3.5). Catalysed by 5'-nucleotidase: HMPREF0833_11144.
(4) Adenosine => Inosine. Adenosine + H2O <=> Inosine + Ammonia (R01560, EC 3.5.4.4). Catalysed by adenosine deaminase: add (HMPREF0833_10783).
(5) Inosine <=> Hypoxanthine. Inosine + Orthophosphate <=> Hypoxanthine + alpha-D-Ribose 1-phosphate (R01863, EC 2.4.2.1). Catalysed by purine-nucleoside phosphorylase: HMPREF0833_10408; purine-nucleoside phosphorylase: deoD (HMPREF0833_10411).
(6) Hypoxanthine => Xanthine. Reaction R01768 or R01769. No gene is listed for this step.
(7) Xanthine => Urate. Reaction R02103 or R02107. No gene is listed for this step.

Reaction sequence 5 (genes listed for only part of it):
(1) IMP => N6-(1,2-Dicarboxyethyl)-AMP. GTP + IMP + L-Aspartate <=> GDP + Orthophosphate + N6-(1,2-Dicarboxyethyl)-AMP (R01135, EC 6.3.4.4). Catalysed by adenylosuccinate synthase: purA (HMPREF0833_11346).
(2) N6-(1,2-Dicarboxyethyl)-AMP => AMP. N6-(1,2-Dicarboxyethyl)-AMP <=> Fumarate + AMP (R01083, EC 4.3.2.2). Catalysed by adenylosuccinate lyase: purB (HMPREF0833_11515).
(3) AMP <=> ADP. ATP + AMP <=> 2 ADP (R00127, EC 2.7.4.3). Catalysed by adenylate kinase: HMPREF0833_11608.
(4) ADP <=> ATP. Reaction R00331. No gene is listed for this step.

Reaction sequence 6 (genes listed for only part of it):
(1) UMP <=> UDP. ATP + UMP <=> ADP + UDP (R00158, EC 2.7.4.22). Catalysed by uridylate kinase: pyrH (HMPREF0833_10939).
(2) UDP <=> UTP. Reaction R00156. No gene is listed for this step.
(3) UTP => CTP. ATP + UTP + Ammonia <=> ADP + Orthophosphate + CTP (R00571, EC 6.3.4.2). Catalysed by CTP synthase: pyrG (HMPREF0833_11892). Alternatively: ATP + UTP + L-Glutamine + H2O <=> ADP + Orthophosphate + CTP + L-Glutamate (R00573, EC 6.3.4.2). Catalysed by CTP synthase: pyrG.
(4) CTP <=> CDP. Reaction R00570. No gene is listed for this step.

Reaction sequence 7 (genes listed for only part of it):
(1) GMP => Guanosine. GMP + H2O <=> Guanosine + Orthophosphate (R01227, EC 3.1.3.5). Catalysed by 5'-nucleotidase: HMPREF0833_11144.
(2) Guanosine <=> Guanine. Guanosine + Orthophosphate <=> Guanine + alpha-D-Ribose 1-phosphate (R02147, EC 2.4.2.1). Catalysed by purine-nucleoside phosphorylase: HMPREF0833_10408; purine-nucleoside phosphorylase: deoD.
(3) Guanine => Xanthine. Reaction R01676. No gene is listed for this step.
(4) Xanthine => Urate. Reaction R02103 or R02107. No gene is listed for this step.

Further reactions:
- Adenine <=> AMP. AMP + Diphosphate <=> Adenine + 5-Phospho-alpha-D-ribose 1-diphosphate (R00190, EC 2.4.2.7). Catalysed by adenine phosphoribosyltransferase: apt (HMPREF0833_10787).
- Hypoxanthine => IMP. IMP + Diphosphate <=> Hypoxanthine + 5-Phospho-alpha-D-ribose 1-diphosphate (R01132, EC 2.4.2.8). Catalysed by hypoxanthine phosphoribosyltransferase: hpt (HMPREF0833_11487).
- GMP => IMP. IMP + Ammonia + NADP+ <=> GMP + NADPH + H+ (R01134, EC 1.7.1.7). Catalysed by GMP reductase: guaC (HMPREF0833_10482).
- dGMP => Deoxyguanosine. dGMP + H2O <=> Deoxyguanosine + Orthophosphate (R01968, EC 3.1.3.5). Catalysed by 5'-nucleotidase: HMPREF0833_11144.
- Deoxyguanosine <=> Guanine. Deoxyguanosine + Orthophosphate <=> Guanine + 2-Deoxy-D-ribose 1-phosphate (R01969, EC 2.4.2.1). Catalysed by purine-nucleoside phosphorylase: HMPREF0833_10408; purine-nucleoside phosphorylase: deoD.
- Guanine => GMP. GMP + Diphosphate <=> Guanine + 5-Phospho-alpha-D-ribose 1-diphosphate (R01229, EC 2.4.2.22, 2.4.2.8). Catalysed by hypoxanthine phosphoribosyltransferase: hpt; xanthine phosphoribosyltransferase: xpt (HMPREF0833_10483).
- dGMP <=> dGDP. ATP + dGMP <=> ADP + dGDP (R02090, EC 2.7.4.8). Catalysed by guanylate kinase: gmk.
- Uracil => UMP. UMP + Diphosphate <=> Uracil + 5-Phospho-alpha-D-ribose 1-diphosphate (R00966, EC 2.4.2.9). Catalysed by uracil phosphoribosyltransferase: upp (HMPREF0833_10969); pyrimidine operon attenuation protein / uracil phosphoribosyltransferase: pyrR (HMPREF0833_10611).
- UMP => Uridine. UMP + H2O <=> Uridine + Orthophosphate (R00963, EC 3.1.3.5, 3.1.3.-). Catalysed by 5'-nucleotidase: HMPREF0833_11144; pyrimidine 5'-nucleotidase: HMPREF0833_10600.
- Uridine => UMP. ATP + Uridine <=> ADP + UMP (R00964, EC 2.7.1.48). Catalysed by uridine kinase: udk (HMPREF0833_10768).
- Uridine => UMP. GTP + Uridine <=> GDP + UMP (R00968, EC 2.7.1.48). Catalysed by uridine kinase: udk.
- Uridine <=> Uracil. Uridine + Orthophosphate <=> Uracil + alpha-D-Ribose 1-phosphate (R01876, EC 2.4.2.2). Catalysed by pyrimidine-nucleoside phosphorylase: HMPREF0833_10658.
- CMP => Cytidine. CMP + H2O <=> Cytidine + Orthophosphate (R00511, EC 3.1.3.5, 3.1.3.-). Catalysed by 5'-nucleotidase: HMPREF0833_11144; pyrimidine 5'-nucleotidase: HMPREF0833_10600.
- Cytidine => CMP. ATP + Cytidine <=> ADP + CMP (R00513, EC 2.7.1.48). Catalysed by uridine kinase: udk.
- CMP <=> CDP. ATP + CMP <=> ADP + CDP (R00512, EC 2.7.4.25). Catalysed by CMP/dCMP kinase: cmk (HMPREF0833_10305).
- Cytidine => CMP. GTP + Cytidine <=> GDP + CMP (R00517, EC 2.7.1.48). Catalysed by uridine kinase: udk.
- Cytidine => Uridine. Cytidine + H2O <=> Uridine + Ammonia (R01878, EC 3.5.4.5). Catalysed by cytidine deaminase: cdd (HMPREF0833_10656).
- Cytidine <=> Cytosine. Cytidine + Orthophosphate <=> Cytosine + alpha-D-Ribose 1-phosphate (R02296, EC 2.4.2.2). Catalysed by pyrimidine-nucleoside phosphorylase: HMPREF0833_10658.
- dCMP => dUMP. dCMP + H2O <=> dUMP + Ammonia (R01663, EC 3.5.4.12). Catalysed by dCMP deaminase: HMPREF0833_10309.
- dUMP => dUDP. ATP + dUMP <=> ADP + dUDP (R02098, EC 2.7.4.9). Catalysed by dTMP kinase: tmk.
- dUMP => Deoxyuridine. dUMP + H2O <=> Deoxyuridine + Orthophosphate (R02102, EC 3.1.3.5, 3.1.3.-). Catalysed by 5'-nucleotidase: HMPREF0833_11144; pyrimidine 5'-nucleotidase: HMPREF0833_10600.
- Deoxyuridine => dUMP. ATP + Deoxyuridine <=> ADP + dUMP (R02099, EC 2.7.1.21). Catalysed by thymidine kinase: tdk (HMPREF0833_10488).
- dCMP => Deoxycytidine. dCMP + H2O <=> Deoxycytidine + Orthophosphate (R01664, EC 3.1.3.5, 3.1.3.-). Catalysed by 5'-nucleotidase: HMPREF0833_11144; pyrimidine 5'-nucleotidase: HMPREF0833_10600.
- dCMP <=> dCDP. ATP + dCMP <=> ADP + dCDP (R01665, EC 2.7.4.25). Catalysed by CMP/dCMP kinase: cmk.
- Deoxycytidine => Deoxyuridine. Deoxycytidine + H2O <=> Deoxyuridine + Ammonia (R02485, EC 3.5.4.5). Catalysed by cytidine deaminase: cdd.
- dTMP => Thymidine. dTMP + H2O <=> Thymidine + Orthophosphate (R01569, EC 3.1.3.5, 3.1.3.-). Catalysed by 5'-nucleotidase: HMPREF0833_11144; pyrimidine 5'-nucleotidase: HMPREF0833_10600.
- Thymidine => dTMP. ATP + Thymidine <=> ADP + dTMP (R01567, EC 2.7.1.21). Catalysed by thymidine kinase: tdk.
- Thymidine <=> Thymine. Thymidine + Orthophosphate <=> Thymine + 2-Deoxy-D-ribose 1-phosphate (R01570, EC 2.4.2.2). Catalysed by pyrimidine-nucleoside phosphorylase: HMPREF0833_10658.
- Adenosine <=> Adenine. Adenosine + Orthophosphate <=> Adenine + alpha-D-Ribose 1-phosphate (R01561, EC 2.4.2.1). Catalysed by purine-nucleoside phosphorylase: HMPREF0833_10408; purine-nucleoside phosphorylase: deoD.
- Xanthine => Xanthosine 5'-phosphate. Xanthosine 5'-phosphate + Diphosphate <=> Xanthine + 5-Phospho-alpha-D-ribose 1-diphosphate (R02142, EC 2.4.2.22, 2.4.2.8). Catalysed by hypoxanthine phosphoribosyltransferase: hpt; xanthine phosphoribosyltransferase: xpt.
- Xanthosine 5'-phosphate => Xanthosine. Xanthosine 5'-phosphate + H2O <=> Xanthosine + Orthophosphate (R02719, EC 3.1.3.5). Catalysed by 5'-nucleotidase: HMPREF0833_11144.
- Xanthosine <=> Xanthine. Xanthosine + Orthophosphate <=> Xanthine + alpha-D-Ribose 1-phosphate (R02297, EC 2.4.2.1). Catalysed by purine-nucleoside phosphorylase: HMPREF0833_10408; purine-nucleoside phosphorylase: deoD.
- ATP => dATP. ATP + Formate <=> dATP + CO2 + H2O (R11634, EC 1.1.98.6). Catalysed by ribonucleoside-triphosphate reductase (formate): nrdD (HMPREF0833_11392).
- GTP => dGTP. GTP + Formate <=> dGTP + CO2 + H2O (R11633, EC 1.1.98.6). Catalysed by ribonucleoside-triphosphate reductase (formate): nrdD.
- UTP => dUTP. UTP + Formate <=> dUTP + CO2 + H2O (R11635, EC 1.1.98.6). Catalysed by ribonucleoside-triphosphate reductase (formate): nrdD.
- CTP => dCTP. CTP + Formate <=> dCTP + CO2 + H2O (R11636, EC 1.1.98.6). Catalysed by ribonucleoside-triphosphate reductase (formate): nrdD.
- XTP => Xanthosine 5'-phosphate. XTP + H2O <=> Xanthosine 5'-phosphate + Diphosphate (R02720, EC 3.6.1.66). Catalysed by XTP/dITP diphosphohydrolase: rdgB (HMPREF0833_11032).
- dITP => 2'-Deoxyinosine 5'-phosphate. dITP + H2O <=> 2'-Deoxyinosine 5'-phosphate + Diphosphate (R03531, EC 3.6.1.66). Catalysed by XTP/dITP diphosphohydrolase: rdgB.
- 2'-Deoxyinosine 5'-phosphate => Deoxyinosine. 2'-Deoxyinosine 5'-phosphate + H2O <=> Deoxyinosine + Orthophosphate (R12958, EC 3.1.3.5). Catalysed by 5'-nucleotidase: HMPREF0833_11144.
- Deoxyinosine <=> Hypoxanthine. Deoxyinosine + Orthophosphate <=> Hypoxanthine + 2-Deoxy-D-ribose 1-phosphate (R02748, EC 2.4.2.1). Catalysed by purine-nucleoside phosphorylase: HMPREF0833_10408; purine-nucleoside phosphorylase: deoD.
- dAMP <=> dADP. ATP + dAMP <=> ADP + dADP (R01547, EC 2.7.4.3). Catalysed by adenylate kinase: HMPREF0833_11608.
- dAMP => Deoxyadenosine. dAMP + H2O <=> Deoxyadenosine + Orthophosphate (R02088, EC 3.1.3.5). Catalysed by 5'-nucleotidase: HMPREF0833_11144.
- Deoxyadenosine => Deoxyinosine. Deoxyadenosine + H2O <=> Deoxyinosine + Ammonia (R02556, EC 3.5.4.4). Catalysed by adenosine deaminase: add.
- Deoxyadenosine <=> Adenine. Deoxyadenosine + Orthophosphate <=> Adenine + 2-Deoxy-D-ribose 1-phosphate (R02557, EC 2.4.2.1). Catalysed by purine-nucleoside phosphorylase: HMPREF0833_10408; purine-nucleoside phosphorylase: deoD.

The pathway described above: Nucleotide metabolism - Streptococcus parasanguinis ATCC 15912
KEGG pathway scp01232
Class: Pathway map
